One subsystem of GCF_022693575.1 (pascalaldo/bigg_models_data), a genome-scale metabolic model of an organism or community that the file does not name: 8 reactions and 13 genes.
The model file names no subsystems; reactions are grouped by the subsystem or pathway that their identifiers have in BiGG, VMH, KEGG or MetaCyc, so a group may be only a fragment of its pathway.

reaction | equation | compartment | EC | gene rule | PMID
A6PAG | ATP + D-Galactose → ADP + D-Galactose 6-phosphate + H+ | cytosol | - | CLOINNGCF_022693575_09155 | -
A6PAG2 | ATP + Beta D-Galactose → ADP + D-Galactose 6-phosphate + H+ | cytosol | - | CLOINNGCF_022693575_09155 | -
ABFPT2 | ATP + Beta-D-fructose → ADP + D-Fructose 6-phosphate + H+ | cytosol | - | - | -
CD6P | CTP + D-Fructose 6-phosphate → CDP + D-Fructose 1,6-bisphosphate + H+ | cytosol | - | CLOINNGCF_022693575_11840 | -
ID6P | D-Fructose 6-phosphate + ITP → D-Fructose 1,6-bisphosphate + H+ + IDP | cytosol | - | CLOINNGCF_022693575_11840 | -
UTP:D-fructose-6-phosphate 1-phosphotransferase EC:2.7.1.11 | D-Fructose 6-phosphate + UTP → D-Fructose 1,6-bisphosphate + H+ + UDP | cytosol | - | CLOINNGCF_022693575_11840 | -
D Fructose 1 phosphate D glyceraldehyde 3 phosphate lyase | D-Fructose 1-phosphate ⇌ Dihydroxyacetone phosphate + D-Glyceraldehyde | cytosol | 4.1.2.13 | CLOINNGCF_022693575_01555 or CLOINNGCF_022693575_01835 or CLOINNGCF_022693575_02840 or CLOINNGCF_022693575_02895 or CLOINNGCF_022693575_07365 or CLOINNGCF_022693575_10120 or CLOINNGCF_022693575_10285 | -
D sorbitol dehydrogenase  D fructose producing | NAD+ + D-Sorbitol → D-Fructose + H+ + NADH | cytosol | 1.1.1.14, 1.1.1.15 | CLOINNGCF_022693575_01965 or CLOINNGCF_022693575_09845 or CLOINNGCF_022693575_10090 or CLOINNGCF_022693575_10125 | -

Genes: CLOINNGCF_022693575_09155, CLOINNGCF_022693575_11840, CLOINNGCF_022693575_01555, CLOINNGCF_022693575_01835, CLOINNGCF_022693575_02840, CLOINNGCF_022693575_02895, CLOINNGCF_022693575_07365, CLOINNGCF_022693575_10120, CLOINNGCF_022693575_10285, CLOINNGCF_022693575_01965, CLOINNGCF_022693575_09845, CLOINNGCF_022693575_10090, CLOINNGCF_022693575_10125

Subsystem: Fructose and mannose metabolism